A KEGG organism pathway
Organism: Alkalitalea saponilacus (Prokaryotes > Bacteria > Bacteroidota > Alkalitalea)
Genes are placed on KEGG's reference pathway by orthology. The organism may not use every step.
Only part of this genome's gene assignments is listed here.

Reaction sequence 1
Step 1: beta-D-Glucose 6-phosphate <=> D-Glucono-1,5-lactone 6-phosphate. beta-D-Glucose 6-phosphate + NADP+ <=> D-Glucono-1,5-lactone 6-phosphate + NADPH + H+ (R02736, EC 1.1.1.363, 1.1.1.49). Catalysed by glucose-6-phosphate 1-dehydrogenase: zwf (CDL62_01510). Alternatively: beta-D-Glucose 6-phosphate + NAD+ <=> D-Glucono-1,5-lactone 6-phosphate + NADH + H+ (R10907, EC 1.1.1.363). Catalysed by glucose-6-phosphate 1-dehydrogenase: zwf.
Step 2: D-Glucono-1,5-lactone 6-phosphate <=> 6-Phospho-D-gluconate. D-Glucono-1,5-lactone 6-phosphate + H2O <=> 6-Phospho-D-gluconate (R02035, EC 3.1.1.31). Catalysed by 6-phosphogluconolactonase: pgl (CDL62_01515).
Step 3: 6-Phospho-D-gluconate <=> D-Ribulose 5-phosphate. 6-Phospho-D-gluconate + NADP+ <=> D-Ribulose 5-phosphate + CO2 + NADPH + H+ (R01528, EC 1.1.1.44). Catalysed by 6-phosphogluconate dehydrogenase: CDL62_01240. Alternatively: 6-Phospho-D-gluconate + NAD+ <=> D-Ribulose 5-phosphate + CO2 + NADH + H+ (R10221, EC 1.1.1.343). Catalysed by 6-phosphogluconate dehydrogenase: CDL62_01240.

Reaction sequence 2
Step 1: D-Galacturonate <=> D-Tagaturonate (R01983, EC 5.3.1.12). Catalysed by glucuronate isomerase: CDL62_01210.
Step 2: D-Tagaturonate <=> D-Altronate. D-Altronate + NAD+ <=> D-Tagaturonate + NADH + H+ (R02555, EC 1.1.1.58). Catalysed by tagaturonate reductase: CDL62_05980.
Step 3: D-Altronate <=> 2-Dehydro-3-deoxy-D-gluconate. D-Altronate <=> 2-Dehydro-3-deoxy-D-gluconate + H2O (R01540, EC 4.2.1.7). Catalysed by altronate hydrolase: CDL62_05975.
Step 4: 2-Dehydro-3-deoxy-D-gluconate <=> 2-Dehydro-3-deoxy-6-phospho-D-gluconate. ATP + 2-Dehydro-3-deoxy-D-gluconate <=> ADP + 2-Dehydro-3-deoxy-6-phospho-D-gluconate (R01541, EC 2.7.1.45). Catalysed by 2-dehydro-3-deoxygluconokinase: CDL62_01215, CDL62_01230.
Step 5: 2-Dehydro-3-deoxy-6-phospho-D-gluconate <=> Pyruvate + D-Glyceraldehyde 3-phosphate. 2-Dehydro-3-deoxy-6-phospho-D-gluconate <=> D-Glyceraldehyde 3-phosphate + Pyruvate (R05605, EC 4.1.2.14). Catalysed by 2-dehydro-3-deoxyphosphogluconate aldolase / (4S)-4-hydroxy-2-oxoglutarate aldolase: CDL62_01220.

Reaction sequence 3
Step 1: Acetyl-CoA <=> Acetyl phosphate. Acetyl-CoA + Orthophosphate <=> CoA + Acetyl phosphate (R00230, EC 2.3.1.8). Catalysed by phosphate acetyltransferase: CDL62_16325.
Step 2: Acetyl phosphate <=> Acetate. ATP + Acetate <=> ADP + Acetyl phosphate (R00315, EC 2.7.2.1). Catalysed by acetate kinase: CDL62_16315.

Reaction sequence 4
Step 1: Phosphoenolpyruvate + CO2 <=> Oxaloacetate. Orthophosphate + Oxaloacetate <=> H2O + Phosphoenolpyruvate + CO2 (R00345, EC 4.1.1.31). Catalysed by phosphoenolpyruvate carboxylase: CDL62_12940.
Step 2: Oxaloacetate <=> (S)-Malate. (S)-Malate + NAD+ <=> Oxaloacetate + NADH + H+ (R00342, EC 1.1.1.37). Catalysed by malate dehydrogenase: mdh (CDL62_03995).

Reaction sequence 5 (genes listed for only part of it)
Step 1: Acetyl-CoA <=> Pyruvate. 2 Reduced ferredoxin + Acetyl-CoA + CO2 + 2 H+ <=> 2 Oxidized ferredoxin + Pyruvate + CoA (R01196, EC 1.2.7.1, 1.2.7.11). Catalysed by 2-oxoglutarate/2-oxoacid ferredoxin oxidoreductase subunit alpha: CDL62_01475, CDL62_04920; 2-oxoglutarate/2-oxoacid ferredoxin oxidoreductase subunit beta: CDL62_01470, CDL62_04925; pyruvate-ferredoxin/flavodoxin oxidoreductase: nifJ (CDL62_13540). Alternatively: Pyruvate + CoA + Oxidized flavodoxin <=> Acetyl-CoA + CO2 + Reduced flavodoxin (R10866, EC 1.2.8.1). Catalysed by pyruvate-ferredoxin/flavodoxin oxidoreductase: nifJ.
Step 2: Pyruvate <=> Phosphoenolpyruvate. ATP + Pyruvate + Orthophosphate <=> AMP + Phosphoenolpyruvate + Diphosphate (R00206, EC 2.7.9.1). Catalysed by pyruvate, orthophosphate dikinase: CDL62_03790.
Step 3: Phosphoenolpyruvate <=> Oxaloacetate. Reaction R00345 (CDL62_12940), as in step 1 of reaction sequence 4.
  Alternative to steps 2-3: Pyruvate <=> Oxaloacetate. ATP + Pyruvate + HCO3- <=> ADP + Orthophosphate + Oxaloacetate (R00344, EC 6.4.1.1). Catalysed by pyruvate carboxylase subunit B: CDL62_18410.
Step 4: Oxaloacetate <=> (S)-Malate. Reaction R00342 (mdh), as in step 2 of reaction sequence 4.
Step 5: (S)-Malate <=> Fumarate. (S)-Malate <=> Fumarate + H2O (R01082, EC 4.2.1.2). Catalysed by fumarate hydratase, class I: CDL62_15820; fumarate hydratase, class II: fumC (CDL62_07040).
Step 6: Fumarate <=> Succinate. Quinone + Succinate <=> Hydroquinone + Fumarate (R02164, EC 1.3.5.1). Catalysed by succinate dehydrogenase flavoprotein subunit: sdhA (CDL62_09130); succinate dehydrogenase iron-sulfur subunit: CDL62_09125; succinate dehydrogenase cytochrome b subunit: CDL62_09135.
Step 7: Succinate <=> Succinyl-CoA. ATP + Succinate + CoA <=> ADP + Orthophosphate + Succinyl-CoA (R00405, EC 6.2.1.5). Catalysed by succinyl-CoA synthetase alpha subunit: CDL62_16250; succinyl-CoA synthetase beta subunit: CDL62_02350.
Step 8: Succinyl-CoA <=> 2-Oxoglutarate. 2 Reduced ferredoxin + Succinyl-CoA + CO2 + 2 H+ <=> 2 Oxidized ferredoxin + 2-Oxoglutarate + CoA (R01197, EC 1.2.7.11, 1.2.7.3). Catalysed by 2-oxoglutarate/2-oxoacid ferredoxin oxidoreductase subunit alpha: CDL62_01475, CDL62_04920; 2-oxoglutarate/2-oxoacid ferredoxin oxidoreductase subunit beta: CDL62_01470, CDL62_04925; 2-oxoglutarate ferredoxin oxidoreductase subunit delta: CDL62_01480; 2-oxoglutarate ferredoxin oxidoreductase subunit gamma: CDL62_01465.
Step 9: 2-Oxoglutarate <=> Isocitrate. Isocitrate + NADP+ <=> 2-Oxoglutarate + CO2 + NADPH + H+ (R00267, EC 1.1.1.42). Catalysed by isocitrate dehydrogenase: icd (CDL62_16165), CDL62_16630.
Step 10: Isocitrate <=> cis-Aconitate. Isocitrate <=> cis-Aconitate + H2O (R01900, EC 4.2.1.3). Catalysed by aconitate hydratase: CDL62_03160.
Step 11: cis-Aconitate <=> Citrate. Citrate <=> cis-Aconitate + H2O (R01325, EC 4.2.1.3). Catalysed by aconitate hydratase: CDL62_03160.
Step 12: Citrate <=> (3S)-Citryl-CoA. Reaction R01322.
Step 13: (3S)-Citryl-CoA <=> Oxaloacetate + Acetyl-CoA. Reaction R00354.

Reaction sequence 6 (genes listed for only part of it)
Step 1: beta-D-Glucose 6-phosphate <=> D-Glucono-1,5-lactone 6-phosphate. Reaction R02736 (zwf), as in step 1 of reaction sequence 1. Alternatively: Reaction R10907 (zwf), as in step 1 of reaction sequence 1.
Step 2: D-Glucono-1,5-lactone 6-phosphate <=> 6-Phospho-D-gluconate. Reaction R02035 (pgl), as in step 2 of reaction sequence 1.
Step 3: 6-Phospho-D-gluconate <=> D-Ribulose 5-phosphate. Reaction R01528 (CDL62_01240), as in step 3 of reaction sequence 1. Alternatively: Reaction R10221 (CDL62_01240), as in step 3 of reaction sequence 1.
Step 4: D-Ribulose 5-phosphate <=> D-Xylulose 5-phosphate (R01529, EC 5.1.3.1). Catalysed by ribulose-phosphate 3-epimerase: CDL62_03815.
Step 5: From the product of step 3: D-Ribulose 5-phosphate <=> D-Ribose 5-phosphate. D-Ribose 5-phosphate <=> D-Ribulose 5-phosphate (R01056, EC 5.3.1.6). Catalysed by ribose 5-phosphate isomerase B: rpiB (CDL62_07830).
Step 6: D-Ribose 5-phosphate + D-Xylulose 5-phosphate <=> Sedoheptulose 7-phosphate + D-Glyceraldehyde 3-phosphate. Sedoheptulose 7-phosphate + D-Glyceraldehyde 3-phosphate <=> D-Ribose 5-phosphate + D-Xylulose 5-phosphate (R01641, EC 2.2.1.1). Catalysed by transketolase: CDL62_07215.
Step 7: Sedoheptulose 7-phosphate + D-Glyceraldehyde 3-phosphate <=> D-Erythrose 4-phosphate + D-Fructose 6-phosphate. Reaction R08575.
Step 8: D-Erythrose 4-phosphate + D-Xylulose 5-phosphate <=> D-Fructose 6-phosphate + D-Glyceraldehyde 3-phosphate. D-Fructose 6-phosphate + D-Glyceraldehyde 3-phosphate <=> D-Erythrose 4-phosphate + D-Xylulose 5-phosphate (R01067, EC 2.2.1.1). Catalysed by transketolase: CDL62_07215.
Step 9: D-Fructose 6-phosphate <=> alpha-D-Glucose 6-phosphate. alpha-D-Glucose 6-phosphate <=> D-Fructose 6-phosphate (R13199, EC 5.3.1.9). Catalysed by glucose-6-phosphate isomerase: CDL62_06960.
Step 10: alpha-D-Glucose 6-phosphate <=> beta-D-Glucose 6-phosphate (R02739, EC 5.1.3.15, 5.3.1.9). Catalysed by glucose-6-phosphate 1-epimerase: CDL62_10935; glucose-6-phosphate isomerase: CDL62_06960.

Reaction sequence 7 (genes listed for only part of it)
Step 1: CO2 + D-Ribulose 1,5-bisphosphate <=> 3-Phospho-D-glycerate. Reaction R00024.
Step 2: 3-Phospho-D-glycerate <=> 3-Phospho-D-glyceroyl phosphate. ATP + 3-Phospho-D-glycerate <=> ADP + 3-Phospho-D-glyceroyl phosphate (R01512, EC 2.7.2.3). Catalysed by phosphoglycerate kinase: pgk (CDL62_10145).
Step 3: 3-Phospho-D-glyceroyl phosphate <=> D-Glyceraldehyde 3-phosphate. D-Glyceraldehyde 3-phosphate + Orthophosphate + NAD+ <=> 3-Phospho-D-glyceroyl phosphate + NADH + H+ (R01061, EC 1.2.1.12). Catalysed by glyceraldehyde 3-phosphate dehydrogenase (phosphorylating): gap (CDL62_03175).
Step 4: D-Glyceraldehyde 3-phosphate <=> Glycerone phosphate (R01015, EC 5.3.1.1). Catalysed by triosephosphate isomerase (TIM): CDL62_17580.
Step 5: D-Glyceraldehyde 3-phosphate + Glycerone phosphate <=> D-Fructose 1,6-bisphosphate. D-Fructose 1,6-bisphosphate <=> Glycerone phosphate + D-Glyceraldehyde 3-phosphate (R01068, EC 4.1.2.13). Catalysed by fructose-bisphosphate aldolase, class II: fba (CDL62_11865).
Step 6: D-Fructose 1,6-bisphosphate <=> D-Fructose 6-phosphate. Reaction R00762.
Step 7: D-Fructose 6-phosphate + D-Glyceraldehyde 3-phosphate <=> D-Erythrose 4-phosphate + D-Xylulose 5-phosphate. Reaction R01067 (CDL62_07215), as in step 8 of reaction sequence 6.
Step 8: D-Erythrose 4-phosphate + Glycerone phosphate <=> Sedoheptulose 1,7-bisphosphate. Sedoheptulose 1,7-bisphosphate <=> Glycerone phosphate + D-Erythrose 4-phosphate (R01829, EC 4.1.2.13). Catalysed by fructose-bisphosphate aldolase, class II: fba.
Step 9: From the product of step 7: D-Erythrose 4-phosphate + D-Fructose 6-phosphate <=> Sedoheptulose 7-phosphate + D-Glyceraldehyde 3-phosphate. Reaction R08575.
Step 10: From the product of step 8: Sedoheptulose 1,7-bisphosphate <=> Sedoheptulose 7-phosphate. Reaction R01845.
Step 11: Sedoheptulose 7-phosphate + D-Glyceraldehyde 3-phosphate <=> D-Ribose 5-phosphate + D-Xylulose 5-phosphate. Reaction R01641 (CDL62_07215), as in step 6 of reaction sequence 6.
Step 12: D-Ribose 5-phosphate <=> D-Ribulose 5-phosphate. Reaction R01056 (rpiB), as in step 5 of reaction sequence 6.
Step 13: From the product of step 11: D-Xylulose 5-phosphate <=> D-Ribulose 5-phosphate. Reaction R01529 (CDL62_03815), as in step 4 of reaction sequence 6.
Step 14: D-Ribulose 5-phosphate <=> D-Ribulose 1,5-bisphosphate. Reaction R01523.

Reaction sequence 8 (genes listed for only part of it)
Step 1: Sulfate <=> Adenylyl sulfate. ATP + Sulfate <=> Diphosphate + Adenylyl sulfate (R00529, EC 2.7.7.4). Catalysed by sulfate adenylyltransferase subunit 1: CDL62_13525; sulfate adenylyltransferase subunit 2: CDL62_13520.
Step 2: Adenylyl sulfate <=> 3'-Phosphoadenylyl sulfate. Reaction R00509.
Step 3: 3'-Phosphoadenylyl sulfate <=> Sulfite. Thioredoxin + 3'-Phosphoadenylyl sulfate <=> Thioredoxin disulfide + Sulfite + Adenosine 3',5'-bisphosphate (R02021, EC 1.8.4.8). Catalysed by phosphoadenosine phosphosulfate reductase: CDL62_08040.
Step 4: Sulfite <=> Hydrogen sulfide. Hydrogen sulfide + 3 NADP+ + 3 H2O <=> Sulfite + 3 NADPH + 3 H+ (R00858, EC 1.8.1.2). Catalysed by sulfite reductase (NADPH) flavoprotein alpha-component: CDL62_02415, CDL62_02835; sulfite reductase (NADPH) hemoprotein beta-component: cysI (CDL62_02840).

Further reactions
  Acetyl-CoA <=> Malonyl-CoA. ATP + Acetyl-CoA + HCO3- <=> ADP + Orthophosphate + Malonyl-CoA (R00742, EC 6.4.1.2). Catalysed by acetyl-CoA carboxylase, biotin carboxylase subunit: accC (CDL62_16100).
  (S)-Methylmalonyl-CoA <=> (R)-Methylmalonyl-CoA. (R)-Methylmalonyl-CoA <=> (S)-Methylmalonyl-CoA (R02765, EC 5.1.99.1). Catalysed by methylmalonyl-CoA/ethylmalonyl-CoA epimerase: mce (CDL62_18140).
  (R)-Methylmalonyl-CoA <=> Succinyl-CoA (R00833, EC 5.4.99.2). Catalysed by methylmalonyl-CoA mutase: CDL62_05665, CDL62_05675.
  (2S)-Ethylmalonyl-CoA <=> (2R)-Ethylmalonyl-CoA (R09979, EC 5.1.99.1). Catalysed by methylmalonyl-CoA/ethylmalonyl-CoA epimerase: mce.
  Oxaloacetate + Acetyl-CoA <=> Citrate. Citrate + CoA <=> Acetyl-CoA + H2O + Oxaloacetate (R00351, EC 2.3.3.1, 2.3.3.5). Catalysed by citrate synthase: CDL62_04490, CDL62_05565.
  Isocitrate <=> Oxalosuccinate. Isocitrate + NADP+ <=> Oxalosuccinate + NADPH + H+ (R01899, EC 1.1.1.42). Catalysed by isocitrate dehydrogenase: icd, CDL62_16630.
  Oxalosuccinate <=> 2-Oxoglutarate. Oxalosuccinate <=> 2-Oxoglutarate + CO2 (R00268, EC 1.1.1.42). Catalysed by isocitrate dehydrogenase: icd, CDL62_16630.
  2-Oxoglutarate <=> L-Glutamate. L-Glutamate + NADP+ + H2O <=> 2-Oxoglutarate + Ammonia + NADPH + H+ (R00248, EC 1.4.1.13, 1.4.1.4). Catalysed by glutamate dehydrogenase (NADP+): CDL62_10610, CDL62_14145; glutamate synthase (NADPH) large chain: CDL62_11350; glutamate synthase (NADPH) small chain: gltA (CDL62_00050), CDL62_11355.
  5-Oxopentanoate <=> Glutarate. 5-Oxopentanoate + NAD+ + H2O <=> Glutarate + NADH + H+ (R02401, EC 1.2.1.20). Catalysed by succinate-semialdehyde dehydrogenase / glutarate-semialdehyde dehydrogenase: CDL62_06795.
  Glycine <=> L-Serine. 5,10-Methylenetetrahydrofolate + Glycine + H2O <=> Tetrahydrofolate + L-Serine (R00945, EC 2.1.2.1). Catalysed by glycine hydroxymethyltransferase: glyA (CDL62_12655).
  2-Phospho-D-glycerate <=> Phosphoenolpyruvate. 2-Phospho-D-glycerate <=> Phosphoenolpyruvate + H2O (R00658, EC 4.2.1.11). Catalysed by enolase 1/2/3: CDL62_04495.
  Phenylacetic acid <=> Phenylacetyl-CoA. ATP + Phenylacetic acid + CoA <=> AMP + Diphosphate + Phenylacetyl-CoA (R02539, EC 6.2.1.30). Catalysed by phenylacetate-CoA ligase: CDL62_01490.
  (3S)-3-Hydroxyadipyl-CoA <=> 3-Oxoadipyl-CoA. (3S)-3-Hydroxyadipyl-CoA + NAD+ <=> 3-Oxoadipyl-CoA + NADH + H+ (R06941, EC 1.1.1.157). Catalysed by 3-hydroxybutyryl-CoA dehydrogenase: CDL62_16320.
  Formate + Tetrahydrofolate <=> 10-Formyltetrahydrofolate. Tetrahydrofolate + Formate + ATP <=> ADP + Orthophosphate + 10-Formyltetrahydrofolate (R00943, EC 6.3.4.3). Catalysed by formate--tetrahydrofolate ligase: CDL62_08970.
  10-Formyltetrahydrofolate <=> 5,10-Methenyltetrahydrofolate. 5,10-Methenyltetrahydrofolate + H2O <=> 10-Formyltetrahydrofolate + H+ (R01655, EC 3.5.4.9). Catalysed by methylenetetrahydrofolate dehydrogenase (NADP+) / methenyltetrahydrofolate cyclohydrolase: CDL62_16850.
  5,10-Methenyltetrahydrofolate <=> 5,10-Methylenetetrahydrofolate. 5,10-Methylenetetrahydrofolate + NADP+ <=> 5,10-Methenyltetrahydrofolate + NADPH (R01220, EC 1.5.1.5). Catalysed by methylenetetrahydrofolate dehydrogenase (NADP+) / methenyltetrahydrofolate cyclohydrolase: CDL62_16850.
  5,10-Methylenetetrahydrofolate <=> 5-Methyltetrahydrofolate. 5-Methyltetrahydrofolate + NAD+ <=> 5,10-Methylenetetrahydrofolate + NADH + H+ (R07168, EC 1.5.1.54). Catalysed by methylenetetrahydrofolate reductase (NADH): metF (CDL62_06790).
  (2R)-3-Sulfolactate <=> 3-Sulfopyruvate. (2R)-3-Sulfolactate + NAD+ <=> 3-Sulfopyruvate + NADH + H+ (R07136, EC 1.1.1.37). Catalysed by malate dehydrogenase: mdh.
  L-Aspartate <=> 4-Phospho-L-aspartate. ATP + L-Aspartate <=> ADP + 4-Phospho-L-aspartate (R00480, EC 2.7.2.4). Catalysed by aspartate kinase: CDL62_04115, CDL62_05235; bifunctional aspartokinase / homoserine dehydrogenase 1: CDL62_01900.
  4-Phospho-L-aspartate <=> L-Aspartate 4-semialdehyde. L-Aspartate 4-semialdehyde + Orthophosphate + NADP+ <=> 4-Phospho-L-aspartate + NADPH + H+ (R02291, EC 1.2.1.11). Catalysed by aspartate-semialdehyde dehydrogenase: CDL62_09365.
  L-Ribulose 5-phosphate <=> D-Xylulose 5-phosphate (R05850, EC 5.1.3.4). Catalysed by L-ribulose-5-phosphate 4-epimerase: araD (CDL62_06470).
  D-Fructose 6-phosphate <=> D-Fructose 1,6-bisphosphate. ATP + D-Fructose 6-phosphate <=> ADP + D-Fructose 1,6-bisphosphate (R00756, EC 2.7.1.11). Catalysed by ATP-dependent phosphofructokinase / diphosphate-dependent phosphofructokinase: CDL62_08045.
  Nitrite <=> Ammonia. Ammonia + 2 H2O + 6 Ferricytochrome c <=> Nitrite + 6 Ferrocytochrome c + 6 H+ (R05712, EC 1.7.2.2). Catalysed by nitrite reductase (cytochrome c-552): CDL62_17895; cytochrome c nitrite reductase small subunit: nrfH (CDL62_17890).
  (Z)-But-2-ene-1,2,3-tricarboxylate <=> (2S,3R)-3-Hydroxybutane-1,2,3-tricarboxylate. (2S,3R)-3-Hydroxybutane-1,2,3-tricarboxylate <=> (Z)-But-2-ene-1,2,3-tricarboxylate + H2O (R04425, EC 4.2.1.99). Catalysed by aconitate hydratase A / 2-methylisocitrate dehydratase: CDL62_03160.
  Acetate <=> Acetyl-CoA. ATP + Acetate + CoA <=> ADP + Acetyl-CoA + Orthophosphate (R00229, EC 6.2.1.13). Catalysed by acetate---CoA ligase (ADP-forming): CDL62_01500.
  Acetylene <=> Ethylene. Acetylene + Reduced ferredoxin + 2 H+ + ATP + H2O <=> Ethylene + Oxidized ferredoxin + ADP + Orthophosphate (R05496, EC 1.18.6.1). Catalysed by nitrogenase molybdenum-iron protein alpha chain: nifD (CDL62_03320); nitrogenase iron protein NifH: nifH (CDL62_03305); nitrogenase molybdenum-iron protein beta chain: CDL62_03325.
  Pyruvate <=> Phosphoenolpyruvate. ATP + Pyruvate <=> ADP + Phosphoenolpyruvate (R00200, EC 2.7.1.40). Catalysed by pyruvate kinase: pyk (CDL62_17530).
  Pyruvate <=> Acetyl-CoA. Pyruvate + CoA + NAD+ <=> Acetyl-CoA + CO2 + NADH + H+ (R00209, EC 1.2.1.104). Catalysed by dihydrolipoyl dehydrogenase: lpdA (CDL62_02180), lpdA (CDL62_02380), CDL62_04240; pyruvate dehydrogenase E2 component (dihydrolipoyllysine-residue acetyltransferase): CDL62_02185.
  Pyruvate <=> Acetyl-CoA. Acetyl-CoA + Formate <=> CoA + Pyruvate (R00212, EC 2.3.1.54). Catalysed by formate C-acetyltransferase: pflB (CDL62_08585).
  Succinate semialdehyde <=> Succinate. Succinate semialdehyde + NAD+ + H2O <=> Succinate + NADH + H+ (R00713, EC 1.2.1.16). Catalysed by succinate-semialdehyde dehydrogenase / glutarate-semialdehyde dehydrogenase: CDL62_06795.
  Succinate semialdehyde <=> Succinate. Succinate semialdehyde + NADP+ + H2O <=> Succinate + NADPH + H+ (R00714, EC 1.2.1.16, 1.2.1.79). Catalysed by succinate-semialdehyde dehydrogenase / glutarate-semialdehyde dehydrogenase: CDL62_06795.
  (S)-3-Hydroxybutanoyl-CoA <=> Acetoacetyl-CoA. (S)-3-Hydroxybutanoyl-CoA + NADP+ <=> Acetoacetyl-CoA + NADPH + H+ (R01976, EC 1.1.1.157). Catalysed by 3-hydroxybutyryl-CoA dehydrogenase: CDL62_16320.
  L-Glutamate <=> L-Glutamine. 2 L-Glutamate + NADP+ <=> L-Glutamine + 2-Oxoglutarate + NADPH + H+ (R00114, EC 1.4.1.13). Catalysed by glutamate synthase (NADPH) large chain: CDL62_11350; glutamate synthase (NADPH) small chain: gltA, CDL62_11355.
  2-Oxoglutarate <=> Succinyl-CoA. 2-Oxoglutarate + CoA + NAD+ <=> Succinyl-CoA + CO2 + NADH + H+ (R08549, EC 1.2.1.105). Catalysed by 2-oxoglutarate dehydrogenase E1 component: CDL62_13420; dihydrolipoyl dehydrogenase: lpdA, CDL62_04240; 2-oxoglutarate dehydrogenase E2 component (dihydrolipoamide succinyltransferase): CDL62_13425, CDL62_16615.
  L-Glutamate <=> L-Glutamyl-tRNA(Glu). tRNA(Glu) + L-Glutamate + ATP <=> L-Glutamyl-tRNA(Glu) + Diphosphate + AMP (R05578, EC 6.1.1.17). Catalysed by glutamyl-tRNA synthetase: CDL62_09795.
  L-Glutamyl-tRNA(Glu) <=> (S)-4-Amino-5-oxopentanoate. L-Glutamyl-tRNA(Glu) + NADPH + H+ <=> (S)-4-Amino-5-oxopentanoate + tRNA(Glu) + NADP+ (R04109, EC 1.2.1.70). Catalysed by glutamyl-tRNA reductase: CDL62_00280.
  (S)-4-Amino-5-oxopentanoate <=> 5-Aminolevulinate. 5-Aminolevulinate <=> (S)-4-Amino-5-oxopentanoate (R02272, EC 5.4.3.8). Catalysed by glutamate-1-semialdehyde 2,1-aminomutase: hemL (CDL62_00260).
  5-Aminolevulinate <=> Porphobilinogen. 2 5-Aminolevulinate <=> Porphobilinogen + 2 H2O (R00036, EC 4.2.1.24). Catalysed by porphobilinogen synthase: CDL62_00265.
  Porphobilinogen <=> Hydroxymethylbilane. 4 Porphobilinogen + H2O <=> Hydroxymethylbilane + 4 Ammonia (R00084, EC 2.5.1.61). Catalysed by hydroxymethylbilane synthase: CDL62_00275.
  Hydroxymethylbilane <=> Uroporphyrinogen III. Hydroxymethylbilane <=> Uroporphyrinogen III + H2O (R03165, EC 4.2.1.75). Catalysed by uroporphyrinogen-III synthase: CDL62_00270, CDL62_08190; uroporphyrinogen III methyltransferase / synthase: cobA (CDL62_02855).
  Uroporphyrinogen III <=> Precorrin 2. 2 S-Adenosyl-L-methionine + Uroporphyrinogen III <=> 2 S-Adenosyl-L-homocysteine + Precorrin 2 (R03194, EC 2.1.1.107). Catalysed by uroporphyrinogen III methyltransferase / synthase: cobA.
  3-Phospho-D-glycerate <=> 3-Phosphonooxypyruvate. 3-Phospho-D-glycerate + NAD+ <=> 3-Phosphonooxypyruvate + NADH + H+ (R01513, EC 1.1.1.95). Catalysed by D-3-phosphoglycerate dehydrogenase / 2-oxoglutarate reductase: CDL62_17365.
  D-Fructose 6-phosphate <=> D-Fructose 1,6-bisphosphate. Diphosphate + D-Fructose 6-phosphate <=> Orthophosphate + D-Fructose 1,6-bisphosphate (R00764, EC 2.7.1.90). Catalysed by diphosphate-dependent phosphofructokinase: CDL62_17315; ATP-dependent phosphofructokinase / diphosphate-dependent phosphofructokinase: CDL62_08045.
  D-Ribose 5-phosphate <=> 5-Phospho-alpha-D-ribose 1-diphosphate. ATP + D-Ribose 5-phosphate <=> AMP + 5-Phospho-alpha-D-ribose 1-diphosphate (R01049, EC 2.7.6.1). Catalysed by ribose-phosphate pyrophosphokinase: CDL62_05250.
  Glutaconyl-1-CoA <=> Crotonoyl-CoA. Glutaconyl-1-CoA <=> Crotonoyl-CoA + CO2 (R03028, EC 1.3.8.6, 7.2.4.5). Catalysed by carboxybiotin decarboxylase: CDL62_18120, CDL62_18415.
  L-Serine <=> O-Acetyl-L-serine. L-Serine + Acetyl-CoA <=> O-Acetyl-L-serine + CoA (R00586, EC 2.3.1.30). Catalysed by serine O-acetyltransferase: CDL62_17425.
  Hydrogen sulfide + O-Acetyl-L-serine <=> Acetate + L-Cysteine. O-Acetyl-L-serine + Hydrogen sulfide <=> L-Cysteine + Acetate (R00897, EC 2.5.1.47). Catalysed by cysteine synthase: cysK (CDL62_02830).
  L-Serine <=> 5,10-Methylenetetrahydromethanopterin. L-Serine + 5,6,7,8-Tetrahydromethanopterin <=> 5,10-Methylenetetrahydromethanopterin + Glycine + H2O (R09099, EC 2.1.2.1). Catalysed by glycine hydroxymethyltransferase: glyA.
  2-Phospho-D-glycerate <=> 3-Phospho-D-glycerate (R01518, EC 5.4.2.12). Catalysed by 2,3-bisphosphoglycerate-independent phosphoglycerate mutase: CDL62_11310; 2,3-bisphosphoglycerate-independent phosphoglycerate mutase: CDL62_16530.
  alpha-D-Glucose 6-phosphate <=> beta-D-Fructose 6-phosphate (R02740, EC 5.3.1.9). Catalysed by glucose-6-phosphate isomerase: CDL62_06960.
  L-Aspartate 4-semialdehyde <=> (2S,4S)-4-Hydroxy-2,3,4,5-tetrahydrodipicolinate. L-Aspartate 4-semialdehyde + Pyruvate <=> (2S,4S)-4-Hydroxy-2,3,4,5-tetrahydrodipicolinate + H2O (R10147, EC 4.3.3.7). Catalysed by 4-hydroxy-tetrahydrodipicolinate synthase: CDL62_03500.
  D-Tagaturonate <=> D-Fructuronate (R11624, EC 5.1.2.7). Catalysed by tagaturonate epimerase: CDL62_01265.
  Ammonia <=> L-Glutamine. ATP + L-Glutamate + Ammonia <=> ADP + Orthophosphate + L-Glutamine (R00253, EC 6.3.1.2). Catalysed by glutamine synthetase: CDL62_11360.
  3'-Phosphoadenylyl sulfate <=> Adenylyl sulfate. 3'-Phosphoadenylyl sulfate + H2O <=> Adenylyl sulfate + Orthophosphate (R00508, EC 3.1.3.7). Catalysed by 3'(2'), 5'-bisphosphate nucleotidase: CDL62_09570, cysQ (CDL62_10140); bifunctional oligoribonuclease and PAP phosphatase NrnA: CDL62_16400.
  Nitrogen <=> Ammonia. 16 ATP + Nitrogen + 8 Reduced ferredoxin + 8 H+ + 16 H2O <=> 16 Orthophosphate + 16 ADP + 8 Oxidized ferredoxin + 2 Ammonia + Hydrogen (R05185, EC 1.18.6.1). Catalysed by nitrogenase molybdenum-iron protein alpha chain: nifD; nitrogenase iron protein NifH: nifH; nitrogenase molybdenum-iron protein beta chain: CDL62_03325.
  Thiosulfate <=> Sulfite. Thiosulfate + Cyanide ion <=> Sulfite + Thiocyanate (R01931, EC 2.8.1.1). Catalysed by thiosulfate/3-mercaptopyruvate sulfurtransferase: CDL62_08330.
  UDP-glucose <=> UDP-glucuronate. UDP-glucose + H2O + 2 NAD+ <=> UDP-glucuronate + 2 NADH + 2 H+ (R00286, EC 1.1.1.22). Catalysed by UDPglucose 6-dehydrogenase: CDL62_17465.
  O-Phospho-L-serine <=> L-Serine. O-Phospho-L-serine + H2O <=> L-Serine + Orthophosphate (R00582, EC 3.1.3.3). Catalysed by phosphoserine phosphatase: serB (CDL62_13355).
  (R)-Lactate <=> Pyruvate. (R)-Lactate + NAD+ <=> Pyruvate + NADH + H+ (R00704, EC 1.1.1.28). Catalysed by D-lactate dehydrogenase: CDL62_09075.
  Ethanol <=> Acetaldehyde. Ethanol + NADP+ <=> Acetaldehyde + NADPH + H+ (R00746, EC 1.1.1.2). Catalysed by alcohol dehydrogenase (NADP+): CDL62_06350.
  D-Fructose 1-phosphate <=> Glycerone phosphate. D-Fructose 1-phosphate <=> Glycerone phosphate + D-Glyceraldehyde (R02568, EC 4.1.2.13). Catalysed by fructose-bisphosphate aldolase, class II: fba.
  D-Glucose 1-phosphate <=> alpha-D-Glucose. D-Glucose 1-phosphate + H2O <=> alpha-D-Glucose + Orthophosphate (R00947, EC 3.1.3.10). Catalysed by glucose-1-phosphatase: CDL62_07185.
  alpha-D-Glucose <=> beta-D-Glucose (R01602, EC 5.1.3.3). Catalysed by aldose 1-epimerase: CDL62_06115, CDL62_06455.
  D-Glucono-1,5-lactone <=> D-Gluconic acid. D-Glucono-1,5-lactone + H2O <=> D-Gluconic acid (R01519, EC 3.1.1.17). Catalysed by gluconolactonase: CDL62_13230.
  beta-D-Glucose <=> beta-D-Glucose 6-phosphate. ATP + beta-D-Glucose <=> ADP + beta-D-Glucose 6-phosphate (R01600, EC 2.7.1.2). Catalysed by glucokinase: CDL62_00065, CDL62_00070, CDL62_12450.
  alpha-D-Glucose <=> alpha-D-Glucose 6-phosphate. ATP + alpha-D-Glucose <=> ADP + alpha-D-Glucose 6-phosphate (R01786, EC 2.7.1.2). Catalysed by glucokinase: CDL62_00065, CDL62_00070, CDL62_12450.
  D-Glucose 1-phosphate <=> alpha-D-Glucose 6-phosphate (R00959, EC 5.4.2.2). Catalysed by phosphoglucomutase: CDL62_17490.
  Benzoyl phosphate <=> Benzoate. Benzoyl phosphate + H2O <=> Benzoate + Orthophosphate (R01421, EC 3.6.1.7). Catalysed by acylphosphatase: CDL62_08255.
  D-Glucuronate <=> D-Fructuronate (R01482, EC 5.3.1.12). Catalysed by glucuronate isomerase: CDL62_01210.
  Pyridoxamine <=> Pyridoxal. Pyridoxamine + H2O + Oxygen <=> Pyridoxal + Ammonia + Hydrogen peroxide (R01710, EC 1.4.3.5). Catalysed by pyridoxamine 5'-phosphate oxidase: pdxH (CDL62_07095).
  Pyridoxine <=> Pyridoxal. Pyridoxine + Oxygen <=> Pyridoxal + Hydrogen peroxide (R01711, EC 1.4.3.5). Catalysed by pyridoxamine 5'-phosphate oxidase: pdxH.
  O-Phospho-L-homoserine <=> L-Threonine. O-Phospho-L-homoserine + H2O <=> L-Threonine + Orthophosphate (R01466, EC 4.2.3.1). Catalysed by threonine synthase: CDL62_16535.
  L-Threonine <=> Glycine. L-Threonine <=> Glycine + Acetaldehyde (R00751, EC 4.1.2.48). Catalysed by threonine aldolase: CDL62_16730.
  L-Homoserine <=> L-Aspartate 4-semialdehyde. L-Homoserine + NAD+ <=> L-Aspartate 4-semialdehyde + NADH + H+ (R01773, EC 1.1.1.3). Catalysed by homoserine dehydrogenase: CDL62_02875; bifunctional aspartokinase / homoserine dehydrogenase 1: CDL62_01900.
  L-Homoserine <=> L-Aspartate 4-semialdehyde. L-Homoserine + NADP+ <=> L-Aspartate 4-semialdehyde + NADPH + H+ (R01775, EC 1.1.1.3). Catalysed by homoserine dehydrogenase: CDL62_02875; bifunctional aspartokinase / homoserine dehydrogenase 1: CDL62_01900.
  L-Homoserine <=> O-Succinyl-L-homoserine. Succinyl-CoA + L-Homoserine <=> CoA + O-Succinyl-L-homoserine (R01777, EC 2.3.1.46). Catalysed by homoserine O-succinyltransferase/O-acetyltransferase: CDL62_10105.
  Pectin <=> Pectate. Pectin + n H2O <=> n Methanol + Pectate (R02362, EC 3.1.1.11). Catalysed by pectinesterase: CDL62_02280, CDL62_04065.
  Pectate <=> 4-(4-Deoxy-alpha-D-gluc-4-enuronosyl)-D-galacturonate. Pectate <=> 4-(4-Deoxy-alpha-D-gluc-4-enuronosyl)-D-galacturonate + Pectate (R02361, EC 4.2.2.2). Catalysed by pectate lyase: CDL62_08580, CDL62_11965.
  L-Rhamnose <=> L-Rhamnulose (R02437, EC 5.3.1.14). Catalysed by L-rhamnose isomerase: CDL62_02150.
  epsilon-Caprolactone <=> 6-Hydroxyhexanoic acid. epsilon-Caprolactone + H2O <=> 6-Hydroxyhexanoic acid (R03751, EC 3.1.1.17). Catalysed by gluconolactonase: CDL62_13230.
  6-Hydroxyhexanoic acid <=> Adipate semialdehyde. 6-Hydroxyhexanoic acid + NADP+ <=> Adipate semialdehyde + NADPH + H+ (R05231, EC 1.1.1.2). Catalysed by alcohol dehydrogenase (NADP+): CDL62_06350.
  LL-2,6-Diaminoheptanedioate <=> meso-2,6-Diaminoheptanedioate (R02735, EC 5.1.1.7). Catalysed by diaminopimelate epimerase: CDL62_14185.
  meso-2,6-Diaminoheptanedioate <=> L-Lysine. meso-2,6-Diaminoheptanedioate <=> L-Lysine + CO2 (R00451, EC 4.1.1.20). Catalysed by diaminopimelate decarboxylase: lysA (CDL62_05230).
  L-Fuculose 1-phosphate <=> (S)-Lactaldehyde + Glycerone phosphate. L-Fuculose 1-phosphate <=> Glycerone phosphate + (S)-Lactaldehyde (R02262, EC 4.1.2.17). Catalysed by L-fuculose-phosphate aldolase: CDL62_02140.
  D-Allose 6-phosphate <=> D-Allulose 6-phosphate (R09030, EC 5.3.1.6). Catalysed by ribose 5-phosphate isomerase B: rpiB.
  2-Aminoethylphosphonate <=> Phosphonoacetaldehyde. 2-Aminoethylphosphonate + Pyruvate <=> Phosphonoacetaldehyde + L-Alanine (R04152, EC 2.6.1.37). Catalysed by 2-aminoethylphosphonate-pyruvate transaminase: CDL62_07245.
  O-Phospho-L-serine <=> 3-Phosphonooxypyruvate. O-Phospho-L-serine + 2-Oxoglutarate <=> 3-Phosphonooxypyruvate + L-Glutamate (R04173, EC 2.6.1.52). Catalysed by phosphoserine aminotransferase: CDL62_17370.
  2,3,4,5-Tetrahydrodipicolinate <=> (2S,4S)-4-Hydroxy-2,3,4,5-tetrahydrodipicolinate. 2,3,4,5-Tetrahydrodipicolinate + NAD+ + H2O <=> (2S,4S)-4-Hydroxy-2,3,4,5-tetrahydrodipicolinate + NADH + H+ (R04198, EC 1.17.1.8). Catalysed by 4-hydroxy-tetrahydrodipicolinate reductase: dapB (CDL62_17865).
  2,3,4,5-Tetrahydrodipicolinate <=> (2S,4S)-4-Hydroxy-2,3,4,5-tetrahydrodipicolinate. 2,3,4,5-Tetrahydrodipicolinate + NADP+ + H2O <=> (2S,4S)-4-Hydroxy-2,3,4,5-tetrahydrodipicolinate + NADPH + H+ (R04199, EC 1.17.1.8). Catalysed by 4-hydroxy-tetrahydrodipicolinate reductase: dapB.
  2,3,4,5-Tetrahydrodipicolinate <=> N-Succinyl-2-L-amino-6-oxoheptanedioate. Succinyl-CoA + 2,3,4,5-Tetrahydrodipicolinate + H2O <=> CoA + N-Succinyl-2-L-amino-6-oxoheptanedioate (R04365, EC 2.3.1.117). Catalysed by 2,3,4,5-tetrahydropyridine-2,6-dicarboxylate N-succinyltransferase: CDL62_07445.
  N-Succinyl-LL-2,6-diaminoheptanedioate <=> N-Succinyl-2-L-amino-6-oxoheptanedioate. N-Succinyl-LL-2,6-diaminoheptanedioate + 2-Oxoglutarate <=> N-Succinyl-2-L-amino-6-oxoheptanedioate + L-Glutamate (R04475, EC 2.6.1.17). Catalysed by acetylornithine/N-succinyldiaminopimelate aminotransferase: CDL62_05610.
  D-Mannonate <=> 2-Dehydro-3-deoxy-D-gluconate. D-Mannonate <=> 2-Dehydro-3-deoxy-D-gluconate + H2O (R05606, EC 4.2.1.8). Catalysed by mannonate dehydratase: uxuA (CDL62_06760).

Other genes on the map
  CDL62_01195: 5-dehydro-4-deoxy-D-glucuronate isomerase [K01815; EC 5.3.1.17]
  CDL62_06365: fucose isomerase [K02431; EC 5.1.3.29]
  CDL62_01190: hypothetical protein [K26933; EC 4.2.99.25]

Name of this pathway: Microbial metabolism in diverse environments - Alkalitalea saponilacus
KEGG pathway asx01120
Class: Pathway map

Modules complete in this genome
  Pentose phosphate pathway, oxidative phase, glucose-6P => ribulose-5P (M00006)
  Galacturonate degradation, bacteria, galacturonate => pyruvate + glyceraldehyde-3P (M00631)
  Phosphate acetyltransferase-acetate kinase pathway, acetyl-CoA => acetate (M00579)
  CAM (Crassulacean acid metabolism), dark (M00168)
  Nitrogen fixation, nitrogen => ammonia (M00175)
